One subsystem of AGORA2 Lactobacillus iners SPIN 1401G, a genome-scale metabolic model of Lactobacillus iners SPIN 1401G, version 2.01: 6 reactions and 9 genes.
Reactions are grouped by the subsystem they have in other AGORA2 strains.

reaction | equation | compartment | EC | gene rule | PMID
diaminohydroxyphosphoribosylaminopyrimidine deaminase | 2,5-Diamino-6-hydroxy-4-(5-phosphoribosylamino)-pyrimidine + H2O + H+ → 5-Amino-6-(5-phosphoribosylamino)uracil + Ammonium | cytoplasm | 3.5.4.26 | HMPREF9210_RS00925 | -
Ferroxidase | 4 Fe2+ + 4 H+ + O2 → 4 Fe3+ + 2 H2O | cytoplasm | 1.16.3.1 | HMPREF9210_RS05125 | -
GTP diphosphokinase | ATP + GTP → AMP + Guanosine 3-diphosphate 5-triphosphate + H+ | cytoplasm | 2.7.6.5 | HMPREF9210_RS01805 or WP_006729901.1 or HMPREF9210_RS03155 or WP_006731258.1 | -
Riboflavin Kinase | ATP + Riboflavin → ADP + FMN + H+ | cytoplasm | 2.7.1.26 | 879295.3.270_17_19.peg | -
FMN Adenylyltransferase | ATP + FMN + H+ → FAD + Diphosphate | cytoplasm | 2.7.7.2 | 879295.3.270_17_19.peg | -
FMN reductase | FMN + H+ + NADH → Reduced FMN + NAD+ | cytoplasm | 1.5.1.29 | G6Z82_RS00460 or WP_006729735.1 | -

Subsystem: Vitamin B2 metabolism